Amino sugar and nucleotide sugar metabolism in Streptococcus gallolyticus (strain UCN34)
Subsystem of Path2Models BMID000000142042, a genome-scale metabolic model of Streptococcus gallolyticus (strain UCN34). It holds 27 reactions and 27 genes.
The model assigns no subsystems; reactions are grouped by the KEGG pathway of their KEGG reaction, so a group may be only a fragment of its pathway. Arrows are two-way because the pipeline did not curate directions.

reaction | equation | compartment | EC | gene rule | PMID
UDP-glucose 4-epimerase | UDP-D-glucose(2-) <=> UDP-alpha-D-galactose | intracellular | 5.1.3.2 | GALLO_0200 or GALLO_0728 | -
UDP-glucose:alpha-D-galactose-1-phosphate uridylyltransferase | alpha-D-galactose 1-phosphate(2-) + UDP-D-glucose(2-) <=> alpha-D-glucose 1-phosphate(2-) + UDP-alpha-D-galactose | intracellular | 2.7.7.12 | GALLO_0199 | -
alpha-D-Glucose 1-phosphate 1,6-phosphomutase | alpha-D-glucose 6-phosphate(2-) <=> alpha-D-glucose 1-phosphate(2-) | intracellular | 5.4.2.10, 5.4.2.2, 5.4.2.5, 5.4.2.6, 5.4.2.8 | GALLO_1123 | -
UTP:alpha-D-glucose-1-phosphate uridylyltransferase | H(+) + diphosphate(3-) + UDP-D-glucose(2-) <=> H(+) + UTP (3-) + alpha-D-glucose 1-phosphate(2-) | intracellular | 2.7.7.9 | GALLO_2093 | -
ATP:alpha-D-glucose-1-phosphate adenylyltransferase | H(+) + ATP + alpha-D-glucose 1-phosphate(2-) <=> diphosphate(3-) + ADP-D-glucose | intracellular | 2.7.7.27 | GALLO_0783 or GALLO_0784 | -
UTP:N-acetyl-alpha-D-glucosamine-1-phosphate uridylyltransferase | H(+) + diphosphate(3-) + UDP-N-acetyl-alpha-D-glucosamine(2-) <=> H(+) + UTP (3-) + N-acetyl-alpha-D-glucosamine 1-phosphate(2-) | intracellular | 2.7.7.23 | GALLO_1722 | -
Acetyl-CoA:D-glucosamine-1-phosphate N-acetyltransferase | H(+) + CoA + N-acetyl-alpha-D-glucosamine 1-phosphate(2-) <=> acetyl-CoA(4-) + alpha-D-glucosamine 1-phosphate(1-) | intracellular | 2.3.1.157 | GALLO_1722 | -
acetyl-CoA:D-glucosamine-6-phosphate N-acetyltransferase | H(+) + CoA + N-acetyl-D-glucosamine 6-phosphate <=> acetyl-CoA(4-) + 2-ammonio-2-deoxy-D-glucopyranose 6-phosphate(1-) | intracellular | 2.3.1.4 | GALLO_0390 | -
L-glutamine:D-fructose-6-phosphate isomerase (deaminating) | L-glutamine zwitterion + beta-D-fructofuranose 6-phosphate(2-) <=> 2-ammonio-2-deoxy-D-glucopyranose 6-phosphate(1-) + L-glutamate | intracellular | 2.6.1.16 | GALLO_0992 or GALLO_0666 | -
D-glucosamine-6-phosphate aminohydrolase (ketol isomerizing) | H2O + 2-ammonio-2-deoxy-D-glucopyranose 6-phosphate(1-) <=> NH4(+) + beta-D-fructofuranose 6-phosphate(2-) | intracellular | 3.5.99.6 | GALLO_0666 or GALLO_0992 | -
alpha-D-Glucose 6-phosphate ketol-isomerase | beta-D-fructofuranose 6-phosphate(2-) <=> alpha-D-glucose 6-phosphate(2-) | intracellular | 5.3.1.9 | GALLO_2098 | -
Protein-N(pai)-phosphohistidine:sugar N(pai)-phosphotransferase | 2 H(+) + alpha-D-glucose 6-phosphate(2-) + Protein histidine <=> D-glucopyranose + Protein N(pi)-phospho-L-histidine | intracellular | 2.7.1.69 | GALLO_0149 | -
Protein-N(pai)-phosphohistidine:sugar N(pai)-phosphotransferase | 2 H(+) + D-mannopyranose 6-phosphate(2-) + Protein histidine <=> D-mannopyranose + Protein N(pi)-phospho-L-histidine | intracellular | 2.7.1.69 | GALLO_0118 or GALLO_0119 or GALLO_0348 or GALLO_0350 | -
Protein-N(pai)-phosphohistidine:sugar N(pai)-phosphotransferase | 2 H(+) + N-acetyl-beta-muramate 6-phosphate + Protein histidine <=> N-acetylmuramate + Protein N(pi)-phospho-L-histidine | intracellular | 2.7.1.69 | GALLO_0149 | -
ATP:D-mannose 6-phosphotransferase | H(+) + D-mannopyranose 6-phosphate(2-) + ADP <=> D-mannopyranose + ATP | intracellular | 2.7.1.1, 2.7.1.7 | GALLO_0118 or GALLO_0119 or GALLO_0348 or GALLO_0350 | -
ATP:alpha-D-glucose 6-phosphotransferase | H(+) + alpha-D-glucose 6-phosphate(2-) + ADP <=> ATP + alpha-D-glucose | intracellular | 2.7.1.1, 2.7.1.2 | GALLO_0594 | -
Polyphosphate:D-glucose 6-phosphotransferase | an oligophosphate + alpha-D-glucose <=> an oligophosphate + alpha-D-glucose 6-phosphate(2-) | intracellular | 2.7.1.63 | GALLO_0594 | -
ATP:D-fructose 6-phosphotransferase | H(+) + ADP + beta-D-fructofuranose 6-phosphate(2-) <=> beta-D-fructofuranose + ATP | intracellular | 2.7.1.1, 2.7.1.4 | GALLO_1891 | -
D-mannose-6-phosphate aldose-ketose-isomerase | beta-D-fructofuranose 6-phosphate(2-) <=> D-mannopyranose 6-phosphate(2-) | intracellular | 5.3.1.8 | GALLO_0158 | -
N-Acetyl-D-glucosamine-6-phosphate amidohydrolase | H2O + N-acetyl-D-glucosamine 6-phosphate <=> acetate + 2-ammonio-2-deoxy-D-glucopyranose 6-phosphate(1-) | intracellular | 3.5.1.25 | GALLO_0390 | -
D-Glucosamine 1-phosphate 1,6-phosphomutase | alpha-D-glucosamine 1-phosphate(1-) <=> 2-ammonio-2-deoxy-D-glucopyranose 6-phosphate(1-) | intracellular | 5.4.2.10, 5.4.2.2 | GALLO_1453 | -
UTP:alpha-D-galactose-1-phosphate uridylyltransferase | H(+) + diphosphate(3-) + UDP-alpha-D-galactose <=> H(+) + UTP (3-) + alpha-D-galactose 1-phosphate(2-) | intracellular | 2.7.7.10 | GALLO_0199 | -
ATP:D-galactose 1-phosphotransferase | H(+) + alpha-D-galactose 1-phosphate(2-) + ADP <=> ATP + D-galactopyranose | intracellular | 2.7.1.6 | GALLO_0198 | -
Phosphoenolpyruvate:UDP-N-acetyl-D-glucosamine 1-carboxyvinyl-transferase | UDP-N-acetyl-alpha-D-glucosamine(2-) + phosphoenolpyruvate <=> UDP-N-acetyl-3-O-(1-carboxylatovinyl)-alpha-D-glucosamine + phosphate | intracellular | 2.5.1.7 | GALLO_0772 or GALLO_0796 | -
UDP-N-acetylmuramate:NADP+ oxidoreductase | H(+) + NADH(2-) + UDP-N-acetyl-3-O-(1-carboxylatovinyl)-alpha-D-glucosamine <=> UDP-N-acetyl-alpha-D-muramate + NAD(+) | intracellular | 1.1.1.158 | GALLO_1228 | -
UDP-N-acetylmuramate:NADP+ oxidoreductase | H(+) + UDP-N-acetyl-3-O-(1-carboxylatovinyl)-alpha-D-glucosamine + NADPH <=> NADP(+) + UDP-N-acetyl-alpha-D-muramate | intracellular | 1.1.1.158 | GALLO_1228 | -
chitobiose N-acetylglucosaminohydrolase | N,N'-diacetylchitobiose + H2O <=> 2 N-acetyl-D-glucosamine | intracellular | 3.2.1.52 | GALLO_1596 or GALLO_1597 | -